EMBL GEMs Clostridium methylpentosum DSM 5476: Glycine and Serine Metabolism
Organism: Clostridium methylpentosum DSM 5476
9 reactions and 8 genes.
The model file names no subsystems; reactions are grouped by the subsystem or pathway that their identifiers have in BiGG, VMH, KEGG or MetaCyc, so a group may be only a fragment of its pathway.

reaction | equation | compartment | EC | gene rule | PMID
D-serine dehydrogenase | Nicotinamide adenine dinucleotide phosphate + D-Serine ⇌ 2-Aminomalonate semialdehyde + H+ + Nicotinamide adenine dinucleotide phosphate - reduced | cytosol | - | WP_006353060.1 | -
L-serine dehydrogenase | Nicotinamide adenine dinucleotide phosphate + L-Serine ⇌ 2-Aminomalonate semialdehyde + H+ + Nicotinamide adenine dinucleotide phosphate - reduced | cytosol | 1.1.1.276 | WP_006353060.1 | -
Glycerate kinase | ATP + (R)-Glycerate → D-Glycerate 2-phosphate + ADP + H+ | cytosol | 2.7.1.31 | - | -
Phosphoglycerate dehydrogenase | 3-Phospho-D-glycerate + Nicotinamide adenine dinucleotide → 3-Phosphohydroxypyruvate + H+ + Nicotinamide adenine dinucleotide - reduced | cytosol | 1.1.1.95 | WP_006353158.1 | -
Phosphoserine transaminase | 3-Phosphohydroxypyruvate + L-Glutamate → 2-Oxoglutarate + O-Phospho-L-serine | cytosol | 2.6.1.52 | WP_040437276.1 | -
Phosphoserine phosphatase (L-serine) | H2O + O-Phospho-L-serine → Phosphate + L-Serine | cytosol | 3.1.3.3 | WP_006355997.1 | -
Glycine hydroxymethyltransferase, reversible | L-Serine + 5,6,7,8-Tetrahydrofolate ⇌ Glycine + H2O + 5,10-Methylenetetrahydrofolate | cytosol | 2.1.2.1 | WP_006356019.1 | -
L-serine deaminase | L-Serine → Ammonium + Pyruvate | cytosol | 4.3.1.19 | WP_006355894.1 | -
L-threonine dehydrogenase | Nicotinamide adenine dinucleotide + L-Threonine → L-2-Amino-3-oxobutanoate + H+ + Nicotinamide adenine dinucleotide - reduced | cytosol | 1.1.1.103 | WP_006353929.1 or WP_006355623.1 | -

Genes: WP_006353060.1, WP_006356019.1, WP_006353158.1, WP_040437276.1, WP_006355997.1, WP_006355894.1, WP_006353929.1, WP_006355623.1